# Folate transport and metabolism - Marinobacter sp. CA1
KEGG pathway maca04981
Organism: Marinobacter sp. CA1 (Prokaryotes > Bacteria > other Gammaproteobacteria > Marinobacter)
Genes are placed on KEGG's reference pathway by orthology. The organism may not use every step.
Only part of this genome's gene assignments is listed here.
Class: Organismal Systems > Digestive system

Genes
* folA (J2887_16665): dihydrofolate reductase [K00287; EC 1.5.1.3]
* metH (J2887_10600): 5-methyltetrahydrofolate--homocysteine methyltransferase [K00548; EC 2.1.1.13]
* J2887_00985: serine hydroxymethyltransferase [K00600; EC 2.1.2.1]
